Carbon metabolism - Methanothrix harundinacea
KEGG pathway mhi01200
Organism: Methanothrix harundinacea (Prokaryotes > Archaea > Methanobacteriota > Methanothrix)
The steps and any description are KEGG's general ones. This genome's genes are matched to them by orthology.
Class: Pathway map

Carbon metabolism is the most basic aspect of life. This map presents an overall view of central carbon metabolism, where the number of carbons is shown for each compound denoted by a circle, excluding a cofactor (CoA, CoM, THF, or THMPT) that is replaced by an asterisk. The map contains carbon utilization pathways of glycolysis (map00010), pentose phosphate pathway (map00030), and citrate cycle (map00020), and six known carbon fixation pathways (map00710 and map00720) as well as some pathways of methane metabolism (map00680). The six carbon fixation pathways are: (1) reductive pentose phosphate cycle (Calvin cycle) in plants and cyanobacteria that perform oxygenic photosynthesis, (2) reductive citrate cycle in photosynthetic green sulfur bacteria and some chemolithoautotrophs, (3) 3-hydroxypropionate bi-cycle in photosynthetic green nonsulfur bacteria, two variants of 4-hydroxybutyrate pathways in Crenarchaeota called (4) hydroxypropionate-hydroxybutyrate cycle and (5) dicarboxylate-hydroxybutyrate cycle, and (6) reductive acetyl-CoA pathway in methanogenic bacteria.

Methanogenesis, CO2 => methane (module M00567, complete in this genome)
1) CO2 <=> Formylmethanofuran. Formylmethanofuran + 2 Oxidized ferredoxin + H2O <=> Methanofuran + 2 Reduced ferredoxin + CO2 + 2 H+ (R03015, EC 1.2.7.12). Catalysed by formylmethanofuran dehydrogenase subunit A: Mhar_0374, Mhar_1286; formylmethanofuran dehydrogenase subunit B: Mhar_0375, Mhar_1283, Mhar_2309; formylmethanofuran dehydrogenase subunit C: Mhar_0373, Mhar_1285; formylmethanofuran dehydrogenase subunit D: Mhar_0376, Mhar_1284, Mhar_2308; 4Fe-4S ferredoxin: Mhar_0606, Mhar_1287; 4Fe-4S ferredoxin: Mhar_2310; formylmethanofuran dehydrogenase subunit E: Mhar_0318, Mhar_1288, Mhar_1351.
2) Formylmethanofuran => 5-Formyl-5,6,7,8-tetrahydromethanopterin. Formylmethanofuran + 5,6,7,8-Tetrahydromethanopterin <=> Methanofuran + 5-Formyl-5,6,7,8-tetrahydromethanopterin (R03390, EC 2.3.1.101). Catalysed by formylmethanofuran--tetrahydromethanopterin N-formyltransferase: Mhar_2214.
3) 5-Formyl-5,6,7,8-tetrahydromethanopterin <=> 5,10-Methenyltetrahydromethanopterin. 5,10-Methenyltetrahydromethanopterin + H2O <=> 5-Formyl-5,6,7,8-tetrahydromethanopterin + H+ (R03464, EC 3.5.4.27). Catalysed by methenyltetrahydromethanopterin cyclohydrolase: Mhar_2174.
4) 5,10-Methenyltetrahydromethanopterin => 5,10-Methylenetetrahydromethanopterin. 5,10-Methylenetetrahydromethanopterin + Coenzyme F420 + H+ <=> 5,10-Methenyltetrahydromethanopterin + Reduced coenzyme F420 (R04456, EC 1.5.98.1). Catalysed by methylenetetrahydromethanopterin dehydrogenase: Mhar_1470.
5) 5,10-Methylenetetrahydromethanopterin => 5-Methyl-5,6,7,8-tetrahydromethanopterin. 5,10-Methylenetetrahydromethanopterin + Reduced coenzyme F420 <=> 5-Methyl-5,6,7,8-tetrahydromethanopterin + Coenzyme F420 (R04464, EC 1.5.98.2). Catalysed by 5,10-methylenetetrahydromethanopterin reductase: Mhar_0856.
6) 5-Methyl-5,6,7,8-tetrahydromethanopterin + Coenzyme M => 2-(Methylthio)ethanesulfonate. 5-Methyl-5,6,7,8-tetrahydromethanopterin + Coenzyme M + 2 Sodium cation(side 1) <=> 5,6,7,8-Tetrahydromethanopterin + 2-(Methylthio)ethanesulfonate + 2 Sodium cation(side 2) (R04347, EC 7.2.1.4). Catalysed by tetrahydromethanopterin S-methyltransferase subunit A: Mhar_1269, Mhar_2094; tetrahydromethanopterin S-methyltransferase subunit B: Mhar_2093; tetrahydromethanopterin S-methyltransferase subunit C: Mhar_2092; tetrahydromethanopterin S-methyltransferase subunit D: Mhar_2091; tetrahydromethanopterin S-methyltransferase subunit E: Mhar_2090; tetrahydromethanopterin S-methyltransferase subunit F: Mhar_2095; tetrahydromethanopterin S-methyltransferase subunit G: Mhar_2096; tetrahydromethanopterin S-methyltransferase subunit H: Mhar_1473, Mhar_2097.
7) 2-(Methylthio)ethanesulfonate + Coenzyme B => Methane + Coenzyme M 7-mercaptoheptanoylthreonine-phosphate heterodisulfide. Coenzyme B + 2-(Methylthio)ethanesulfonate <=> Coenzyme M 7-mercaptoheptanoylthreonine-phosphate heterodisulfide + Methane (R04541, EC 2.8.4.1). Catalysed by methyl-coenzyme M reductase alpha subunit: Mhar_0498; methyl-coenzyme M reductase beta subunit: Mhar_0495; methyl-coenzyme M reductase gamma subunit: Mhar_0497.
8) Coenzyme M 7-mercaptoheptanoylthreonine-phosphate heterodisulfide => Coenzyme B + Coenzyme M. Coenzyme B + Coenzyme M + 2 Oxidized ferredoxin <=> Coenzyme M 7-mercaptoheptanoylthreonine-phosphate heterodisulfide + 2 Reduced ferredoxin + 2 H+ (R11931, EC 1.8.7.3). Catalysed by heterodisulfide reductase subunit A2: Mhar_0607; heterodisulfide reductase subunit B2: Mhar_0604; heterodisulfide reductase subunit C2: Mhar_0605. Alternatively: Coenzyme M 7-mercaptoheptanoylthreonine-phosphate heterodisulfide + Dihydromethanophenazine <=> Coenzyme B + Coenzyme M + Methanophenazine (R04540, EC 1.8.98.1). Catalysed by heterodisulfide reductase subunit D: Mhar_0793; heterodisulfide reductase subunit E: Mhar_0792. Alternatively: Coenzyme B + Coenzyme M + 2 Coenzyme F420 + 2 Reduced ferredoxin + 2 H+ <=> Coenzyme M 7-mercaptoheptanoylthreonine-phosphate heterodisulfide + 2 Reduced coenzyme F420 + 2 Oxidized ferredoxin (R11928, EC 1.8.98.4). Catalysed by heterodisulfide reductase subunit A2: Mhar_0607; heterodisulfide reductase subunit B2: Mhar_0604; heterodisulfide reductase subunit C2: Mhar_0605. Alternatively: Coenzyme B + Coenzyme M + 2 Reduced ferredoxin + 2 H+ <=> Coenzyme M 7-mercaptoheptanoylthreonine-phosphate heterodisulfide + 2 Oxidized ferredoxin + 2 Hydrogen (R11943, EC 1.8.98.5). Catalysed by heterodisulfide reductase subunit A2: Mhar_0607; heterodisulfide reductase subunit B2: Mhar_0604; heterodisulfide reductase subunit C2: Mhar_0605. Alternatively: Coenzyme B + Coenzyme M + 2 Reduced ferredoxin + 2 CO2 + 2 H+ <=> Coenzyme M 7-mercaptoheptanoylthreonine-phosphate heterodisulfide + 2 Oxidized ferredoxin + 2 Formate (R11944, EC 1.8.98.6). Catalysed by formate dehydrogenase (coenzyme F420) beta subunit: Mhar_0324; heterodisulfide reductase subunit A2: Mhar_0607; heterodisulfide reductase subunit B2: Mhar_0604; heterodisulfide reductase subunit C2: Mhar_0605; formate dehydrogenase (coenzyme F420) alpha subunit: Mhar_0325, Mhar_1282, Mhar_1628, Mhar_1941.

Methanogenesis, acetate => methane (module M00357, complete in this genome)
1) Acetate <=> Acetyl phosphate. Reaction R00315. No gene is listed for this step.
2) Acetyl phosphate <=> Acetyl-CoA. Reaction R00230. No gene is listed for this step.
Alternative to steps 1-2: Acetate => Acetyl-CoA. ATP + Acetate + CoA <=> AMP + Diphosphate + Acetyl-CoA (R00235, EC 6.2.1.1). Catalysed by acetyl-CoA synthetase: Mhar_0585, Mhar_0749, Mhar_0751, Mhar_0752, Mhar_1291.
3) Acetyl-CoA => 5-Methyl-5,6,7,8-tetrahydromethanopterin. Acetyl-CoA + 5,6,7,8-Tetrahydromethanopterin <=> CoA + 5-Methyl-5,6,7,8-tetrahydromethanopterin + CO (R09096). Catalysed by acetyl-CoA decarbonylase/synthase, CODH/ACS complex subunit beta: Mhar_0791, Mhar_2326; acetyl-CoA decarbonylase/synthase, CODH/ACS complex subunit delta: Mhar_2323; acetyl-CoA decarbonylase/synthase, CODH/ACS complex subunit gamma: Mhar_2322.
4) 5-Methyl-5,6,7,8-tetrahydromethanopterin + Coenzyme M => 2-(Methylthio)ethanesulfonate. Reaction R04347 (Mhar_1269, Mhar_2094, Mhar_2093, Mhar_2092, Mhar_2091, Mhar_2090, Mhar_2095, Mhar_2096, Mhar_1473, Mhar_2097), as in step 6 of module M00567.
5) 2-(Methylthio)ethanesulfonate + Coenzyme B => Methane + Coenzyme M 7-mercaptoheptanoylthreonine-phosphate heterodisulfide. Reaction R04541 (Mhar_0498, Mhar_0495, Mhar_0497), as in step 7 of module M00567.
6) Coenzyme M 7-mercaptoheptanoylthreonine-phosphate heterodisulfide => Coenzyme B + Coenzyme M. Reaction R11931 (Mhar_0607, Mhar_0604, Mhar_0605), as in step 8 of module M00567. Alternatively: Reaction R04540 (Mhar_0793, Mhar_0792), as in step 8 of module M00567. Alternatively: Reaction R11928 (Mhar_0607, Mhar_0604, Mhar_0605), as in step 8 of module M00567. Alternatively: Reaction R11943 (Mhar_0607, Mhar_0604, Mhar_0605), as in step 8 of module M00567. Alternatively: Reaction R11944 (Mhar_0324, Mhar_0607, Mhar_0604, Mhar_0605, Mhar_0325, Mhar_1282, Mhar_1628, Mhar_1941), as in step 8 of module M00567.

Citrate cycle, first carbon oxidation, oxaloacetate => 2-oxoglutarate (module M00010, complete in this genome)
1) Oxaloacetate + Acetyl-CoA <=> Citrate. Citrate + CoA <=> Acetyl-CoA + H2O + Oxaloacetate (R00351, EC 2.3.3.1). Catalysed by citrate synthase: Mhar_1841.
2) Citrate => Isocitrate. Citrate <=> cis-Aconitate + H2O (R01325, EC 4.2.1.3). Catalysed by aconitate hydratase: Mhar_0740. Then: Isocitrate <=> cis-Aconitate + H2O (R01900, EC 4.2.1.3). Catalysed by aconitate hydratase: Mhar_0740. Alternatively: Citrate <=> Isocitrate (R01324, EC 4.2.1.3). Catalysed by aconitate hydratase: Mhar_0740.
3) Isocitrate <=> 2-Oxoglutarate. Isocitrate + NAD+ <=> 2-Oxoglutarate + CO2 + NADH + H+ (R00709, EC 1.1.1.41). Catalysed by isocitrate dehydrogenase (NAD+): Mhar_1328.

Acetyl-CoA pathway, CO2 => acetyl-CoA (module M00422, complete in this genome)
1) CO2 <=> CO. CO + H2O + 2 Oxidized ferredoxin <=> CO2 + 2 Reduced ferredoxin + 2 H+ (R07157, EC 1.2.7.4). Catalysed by anaerobic carbon-monoxide dehydrogenase, CODH/ACS complex subunit alpha: Mhar_0789, Mhar_2328; anaerobic carbon-monoxide dehydrogenase, CODH/ACS complex subunit epsilon: Mhar_0790, Mhar_2327; anaerobic carbon-monoxide dehydrogenase iron sulfur subunit: Mhar_1629; anaerobic carbon-monoxide dehydrogenase catalytic subunit: Mhar_1630.
2) CO => Acetyl-CoA. Reaction R09096 (Mhar_0791, Mhar_2326, Mhar_2323, Mhar_2322), as in step 3 of module M00357. Alternatively: Acetyl-CoA + Tetrahydrosarcinapterin <=> CoA + 5-Methyl-H4SPT + CO (R10219). Catalysed by acetyl-CoA decarbonylase/synthase, CODH/ACS complex subunit beta: Mhar_0791, Mhar_2326; acetyl-CoA decarbonylase/synthase, CODH/ACS complex subunit delta: Mhar_2323; acetyl-CoA decarbonylase/synthase, CODH/ACS complex subunit gamma: Mhar_2322.

Pentose phosphate pathway, archaea, fructose-6P => ribose-5P (module M00580, complete in this genome)
1) D-Fructose 6-phosphate <=> D-arabino-Hex-3-ulose 6-phosphate. D-arabino-Hex-3-ulose 6-phosphate <=> D-Fructose 6-phosphate (R05339, EC 5.3.1.27). Catalysed by 3-hexulose-6-phosphate synthase / 6-phospho-3-hexuloisomerase: Mhar_1869.
2) D-arabino-Hex-3-ulose 6-phosphate <=> D-Ribulose 5-phosphate. D-Ribulose 5-phosphate + Formaldehyde <=> D-arabino-Hex-3-ulose 6-phosphate (R05338, EC 4.1.2.43). Catalysed by bifunctional enzyme Fae/Hps: Mhar_0019; 3-hexulose-6-phosphate synthase / 6-phospho-3-hexuloisomerase: Mhar_1869.
3) D-Ribulose 5-phosphate <=> D-Ribose 5-phosphate. D-Ribose 5-phosphate <=> D-Ribulose 5-phosphate (R01056, EC 5.3.1.6). Catalysed by ribose 5-phosphate isomerase A: Mhar_0927.

Glycolysis (Embden-Meyerhof pathway), glucose => pyruvate (module M00001, partly present)
1) alpha-D-Glucose => alpha-D-Glucose 6-phosphate. ATP + alpha-D-Glucose <=> ADP + alpha-D-Glucose 6-phosphate (R01786, EC 2.7.1.2). Catalysed by glucokinase: Mhar_0897.
2) alpha-D-Glucose 6-phosphate <=> D-Fructose 6-phosphate (R13199, EC 5.3.1.9). Catalysed by glucose-6-phosphate isomerase, archaeal: Mhar_1497.
3) D-Fructose 6-phosphate => D-Fructose 1,6-bisphosphate. ATP + D-Fructose 6-phosphate <=> ADP + D-Fructose 1,6-bisphosphate (R00756, EC 2.7.1.11). Catalysed by 6-phosphofructokinase 2: Mhar_2201.
4) D-Fructose 1,6-bisphosphate <=> Glycerone phosphate + D-Glyceraldehyde 3-phosphate (R01068, EC 4.1.2.13). Catalysed by fructose 1,6-bisphosphate aldolase/phosphatase: Mhar_2263; fructose-bisphosphate aldolase, class I: Mhar_1454; fructose-bisphosphate aldolase / 6-deoxy-5-ketofructose 1-phosphate synthase: Mhar_2267; fructose-bisphosphate aldolase / 2-amino-3,7-dideoxy-D-threo-hept-6-ulosonate synthase: Mhar_1906, Mhar_2111.
5) Glycerone phosphate <=> D-Glyceraldehyde 3-phosphate. D-Glyceraldehyde 3-phosphate <=> Glycerone phosphate (R01015, EC 5.3.1.1). Catalysed by triosephosphate isomerase (TIM): Mhar_1075.
6) D-Glyceraldehyde 3-phosphate <=> 3-Phospho-D-glyceroyl phosphate. D-Glyceraldehyde 3-phosphate + Orthophosphate + NAD+ <=> 3-Phospho-D-glyceroyl phosphate + NADH + H+ (R01061, EC 1.2.1.59). Catalysed by glyceraldehyde-3-phosphate dehydrogenase (NAD(P)+) (phosphorylating): Mhar_1240. Alternatively: D-Glyceraldehyde 3-phosphate + Orthophosphate + NADP+ <=> 3-Phospho-D-glyceroyl phosphate + NADPH + H+ (R01063, EC 1.2.1.59). Catalysed by glyceraldehyde-3-phosphate dehydrogenase (NAD(P)+) (phosphorylating): Mhar_1240.
7) 3-Phospho-D-glyceroyl phosphate <=> 3-Phospho-D-glycerate. ATP + 3-Phospho-D-glycerate <=> ADP + 3-Phospho-D-glyceroyl phosphate (R01512, EC 2.7.2.3). Catalysed by phosphoglycerate kinase: Mhar_1322.
8) 3-Phospho-D-glycerate <=> 2-Phospho-D-glycerate. 2-Phospho-D-glycerate <=> 3-Phospho-D-glycerate (R01518, EC 5.4.2.11, 5.4.2.12). Catalysed by 2,3-bisphosphoglycerate-dependent phosphoglycerate mutase: Mhar_0064; 2,3-bisphosphoglycerate-independent phosphoglycerate mutase: Mhar_0018, Mhar_1889; 2,3-bisphosphoglycerate-independent phosphoglycerate mutase: Mhar_0528.
9) 2-Phospho-D-glycerate <=> Phosphoenolpyruvate. 2-Phospho-D-glycerate <=> Phosphoenolpyruvate + H2O (R00658, EC 4.2.1.11). Catalysed by enolase 1/2/3: Mhar_2079.
10) Phosphoenolpyruvate => Pyruvate. Reaction R00200. No gene is listed for this step.

Reductive pentose phosphate cycle (Calvin cycle) (module M00165, partly present)
1) CO2 + D-Ribulose 1,5-bisphosphate => 3-Phospho-D-glycerate. D-Ribulose 1,5-bisphosphate + CO2 + H2O <=> 2 3-Phospho-D-glycerate (R00024, EC 4.1.1.39). Catalysed by ribulose-bisphosphate carboxylase large chain: Mhar_2262.
2) 3-Phospho-D-glycerate <=> 3-Phospho-D-glyceroyl phosphate. Reaction R01512 (Mhar_1322), as in step 7 of module M00001.
3) 3-Phospho-D-glyceroyl phosphate <=> D-Glyceraldehyde 3-phosphate. Reaction R01061 (Mhar_1240), as in step 6 of module M00001. Alternatively: Reaction R01063 (Mhar_1240), as in step 6 of module M00001.
4) D-Glyceraldehyde 3-phosphate <=> Glycerone phosphate. Reaction R01015 (Mhar_1075), as in step 5 of module M00001.
5) D-Glyceraldehyde 3-phosphate + Glycerone phosphate <=> D-Fructose 1,6-bisphosphate. Reaction R01068 (Mhar_2263, Mhar_1454, Mhar_2267, Mhar_1906, Mhar_2111), as in step 4 of module M00001.
6) D-Fructose 1,6-bisphosphate => D-Fructose 6-phosphate. D-Fructose 1,6-bisphosphate + H2O <=> D-Fructose 6-phosphate + Orthophosphate (R00762, EC 3.1.3.11). Catalysed by fructose 1,6-bisphosphate aldolase/phosphatase: Mhar_2263.
7) D-Fructose 6-phosphate + D-Glyceraldehyde 3-phosphate <=> D-Erythrose 4-phosphate + D-Xylulose 5-phosphate. Reaction R01067. No gene is listed for this step.
8) D-Erythrose 4-phosphate + Glycerone phosphate => Sedoheptulose 1,7-bisphosphate. Sedoheptulose 1,7-bisphosphate <=> Glycerone phosphate + D-Erythrose 4-phosphate (R01829, EC 4.1.2.13). Catalysed by fructose-bisphosphate aldolase, class I: Mhar_1454.
9) From the product of step 7: D-Erythrose 4-phosphate + D-Fructose 6-phosphate <=> Sedoheptulose 7-phosphate + D-Glyceraldehyde 3-phosphate. Reaction R08575. No gene is listed for this step.
10) From the product of step 8: Sedoheptulose 1,7-bisphosphate => Sedoheptulose 7-phosphate. Reaction R01845. No gene is listed for this step.
11) Sedoheptulose 7-phosphate + D-Glyceraldehyde 3-phosphate <=> D-Ribose 5-phosphate + D-Xylulose 5-phosphate. Reaction R01641. No gene is listed for this step.
12) D-Ribose 5-phosphate <=> D-Ribulose 5-phosphate. Reaction R01056 (Mhar_0927), as in step 3 of module M00580.
13) From the product of step 11: D-Xylulose 5-phosphate <=> D-Ribulose 5-phosphate. Reaction R01529. No gene is listed for this step.
14) D-Ribulose 5-phosphate => D-Ribulose 1,5-bisphosphate. ATP + D-Ribulose 5-phosphate <=> ADP + D-Ribulose 1,5-bisphosphate (R01523, EC 2.7.1.19). Catalysed by phosphoribulokinase: Mhar_0184.

Serine biosynthesis, glycerate-3P => serine (module M00020, partly present)
1) 3-Phospho-D-glycerate => 3-Phosphonooxypyruvate. 3-Phospho-D-glycerate + NAD+ <=> 3-Phosphonooxypyruvate + NADH + H+ (R01513, EC 1.1.1.95). Catalysed by D-3-phosphoglycerate dehydrogenase / 2-oxoglutarate reductase: Mhar_0837.
2) 3-Phosphonooxypyruvate => O-Phospho-L-serine. Reaction R04173. No gene is listed for this step.
3) O-Phospho-L-serine => L-Serine. O-Phospho-L-serine + H2O <=> L-Serine + Orthophosphate (R00582, EC 3.1.3.3). Catalysed by phosphoserine phosphatase: Mhar_1731.

Pentose phosphate pathway, oxidative phase, glucose-6P => ribulose-5P (module M00006, partly present)
1) beta-D-Glucose 6-phosphate => D-Glucono-1,5-lactone 6-phosphate. Reaction R02736 or R10907. No gene is listed for this step.
2) D-Glucono-1,5-lactone 6-phosphate => 6-Phospho-D-gluconate. Reaction R02035. No gene is listed for this step.
3) 6-Phospho-D-gluconate => D-Ribulose 5-phosphate. 6-Phospho-D-gluconate + NADP+ <=> D-Ribulose 5-phosphate + CO2 + NADPH + H+ (R01528, EC 1.1.1.44). Catalysed by 6-phosphogluconate dehydrogenase: Mhar_1376. Alternatively: 6-Phospho-D-gluconate + NAD+ <=> D-Ribulose 5-phosphate + CO2 + NADH + H+ (R10221, EC 1.1.1.343). Catalysed by 6-phosphogluconate dehydrogenase: Mhar_1376.

Further reactions
Fumarate <=> (S)-Malate. (S)-Malate <=> Fumarate + H2O (R01082, EC 4.2.1.2). Catalysed by fumarate hydratase subunit alpha: Mhar_1503; fumarate hydratase subunit beta: Mhar_1501.
Acetoacetyl-CoA <=> Acetyl-CoA. 2 Acetyl-CoA <=> CoA + Acetoacetyl-CoA (R00238, EC 2.3.1.9). Catalysed by acetyl-CoA C-acetyltransferase: Mhar_2085.
Acetyl-CoA <=> Pyruvate. 2 Reduced ferredoxin + Acetyl-CoA + CO2 + 2 H+ <=> 2 Oxidized ferredoxin + Pyruvate + CoA (R01196, EC 1.2.7.1, 1.2.7.11). Catalysed by pyruvate ferredoxin oxidoreductase alpha subunit: Mhar_2217; pyruvate ferredoxin oxidoreductase beta subunit: Mhar_2216; pyruvate ferredoxin oxidoreductase delta subunit: Mhar_2218; pyruvate ferredoxin oxidoreductase gamma subunit: Mhar_2219; 2-oxoglutarate/2-oxoacid ferredoxin oxidoreductase subunit alpha: Mhar_1372; 2-oxoglutarate/2-oxoacid ferredoxin oxidoreductase subunit beta: Mhar_1373.
Pyruvate => Phosphoenolpyruvate. ATP + Pyruvate + H2O <=> AMP + Phosphoenolpyruvate + Orthophosphate (R00199, EC 2.7.9.2). Catalysed by pyruvate, water dikinase: Mhar_0757.
Pyruvate => Oxaloacetate. ATP + Pyruvate + HCO3- <=> ADP + Orthophosphate + Oxaloacetate (R00344, EC 6.4.1.1). Catalysed by pyruvate carboxylase subunit A: Mhar_0863; pyruvate carboxylase subunit B: Mhar_2278.
Succinyl-CoA <=> 2-Oxoglutarate. 2 Reduced ferredoxin + Succinyl-CoA + CO2 + 2 H+ <=> 2 Oxidized ferredoxin + 2-Oxoglutarate + CoA (R01197, EC 1.2.7.11, 1.2.7.3). Catalysed by 2-oxoglutarate/2-oxoacid ferredoxin oxidoreductase subunit alpha: Mhar_1372; 2-oxoglutarate/2-oxoacid ferredoxin oxidoreductase subunit beta: Mhar_1373.
Citrate <=> Acetyl-CoA. ATP + Citrate + CoA <=> ADP + Orthophosphate + Acetyl-CoA + Oxaloacetate (R00352, EC 2.3.3.8). Catalysed by ATP-citrate lyase alpha-subunit: Mhar_1526; ATP-citrate lyase beta-subunit: Mhar_1527.
D-Ribulose 1,5-bisphosphate => 2-Phosphoglycolate + 3-Phospho-D-glycerate. D-Ribulose 1,5-bisphosphate + Oxygen <=> 3-Phospho-D-glycerate + 2-Phosphoglycolate (R03140, EC 4.1.1.39). Catalysed by ribulose-bisphosphate carboxylase large chain: Mhar_2262.
Glycine => L-Serine. 5,10-Methylenetetrahydrofolate + Glycine + H2O <=> Tetrahydrofolate + L-Serine (R00945, EC 2.1.2.1). Catalysed by glycine hydroxymethyltransferase: Mhar_1205.
(S)-Malate <=> Pyruvate. (S)-Malate + NAD+ <=> Pyruvate + CO2 + NADH + H+ (R00214, EC 1.1.1.38). Catalysed by malate dehydrogenase (oxaloacetate-decarboxylating): Mhar_0200.
10-Formyltetrahydrofolate => 5,10-Methenyltetrahydrofolate. 5,10-Methenyltetrahydrofolate + H2O <=> 10-Formyltetrahydrofolate + H+ (R01655, EC 3.5.4.9). Catalysed by methylenetetrahydrofolate dehydrogenase (NADP+) / methenyltetrahydrofolate cyclohydrolase: Mhar_1204.
5,10-Methenyltetrahydrofolate => 5,10-Methylenetetrahydrofolate. 5,10-Methylenetetrahydrofolate + NADP+ <=> 5,10-Methenyltetrahydrofolate + NADPH (R01220, EC 1.5.1.5). Catalysed by methylenetetrahydrofolate dehydrogenase (NADP+) / methenyltetrahydrofolate cyclohydrolase: Mhar_1204.
5-Methyltetrahydrofolate + CO => Acetyl-CoA + Tetrahydrofolate. Tetrahydrofolate + Acetyl-CoA <=> 5-Methyltetrahydrofolate + CoA + CO (R10243, EC 2.1.1.258, 2.3.1.169). Catalysed by acetyl-CoA decarbonylase/synthase, CODH/ACS complex subunit delta: Mhar_2323; acetyl-CoA decarbonylase/synthase, CODH/ACS complex subunit gamma: Mhar_2322.
Fumarate <=> Succinate. Fumarate + Coenzyme M + Coenzyme B <=> Succinate + Coenzyme M 7-mercaptoheptanoylthreonine-phosphate heterodisulfide (R10660, EC 1.3.4.1). Catalysed by fumarate reductase (CoM/CoB) subunit B: Mhar_0709.
D-Ribose 5-phosphate <=> 5-Phospho-alpha-D-ribose 1-diphosphate. ATP + D-Ribose 5-phosphate <=> AMP + 5-Phospho-alpha-D-ribose 1-diphosphate (R01049, EC 2.7.6.1). Catalysed by ribose-phosphate pyrophosphokinase: Mhar_0052.
2-Oxoglutarate <=> L-Glutamate. L-Glutamate + NADP+ + H2O <=> 2-Oxoglutarate + Ammonia + NADPH + H+ (R00248, EC 1.4.1.3). Catalysed by glutamate dehydrogenase (NAD(P)+): Mhar_0685.
(Z)-But-2-ene-1,2,3-tricarboxylate <=> (2S,3R)-3-Hydroxybutane-1,2,3-tricarboxylate. (2S,3R)-3-Hydroxybutane-1,2,3-tricarboxylate <=> (Z)-But-2-ene-1,2,3-tricarboxylate + H2O (R04425, EC 4.2.1.99). Catalysed by aconitate hydratase A / 2-methylisocitrate dehydratase: Mhar_0740.
D-Glyceraldehyde => D-Glycerate. D-Glyceraldehyde + H2O + Oxidized ferredoxin <=> D-Glycerate + H+ + Reduced ferredoxin (R08571, EC 1.2.7.5). Catalysed by aldehyde:ferredoxin oxidoreductase: Mhar_2265.
alpha-D-Glucose 6-phosphate <=> beta-D-Fructose 6-phosphate (R02740, EC 5.3.1.9). Catalysed by glucose-6-phosphate isomerase, archaeal: Mhar_1497.
L-Serine => Ammonia + Pyruvate. L-Serine <=> Pyruvate + Ammonia (R00220, EC 4.3.1.19). Catalysed by threonine dehydratase: Mhar_1317.
Ammonia => Carbamoyl phosphate. ATP + Ammonia + HCO3- <=> ADP + Carbamoyl phosphate + H2O (R00150, EC 2.7.2.2). Catalysed by carbamate kinase: Mhar_1668.
Formylmethanofuran => Formate. Formylmethanofuran + H2O <=> Formate + Methanofuran (R08060, EC 1.2.7.12). Catalysed by formylmethanofuran dehydrogenase subunit A: Mhar_0374, Mhar_1286; formylmethanofuran dehydrogenase subunit B: Mhar_0375, Mhar_1283, Mhar_2309; formylmethanofuran dehydrogenase subunit C: Mhar_0373, Mhar_1285; formylmethanofuran dehydrogenase subunit D: Mhar_0376, Mhar_1284, Mhar_2308; 4Fe-4S ferredoxin: Mhar_0606, Mhar_1287; 4Fe-4S ferredoxin: Mhar_2310; formylmethanofuran dehydrogenase subunit E: Mhar_0318, Mhar_1288, Mhar_1351.
Formate => CO2. Formate + NAD+ <=> H+ + CO2 + NADH (R00519, EC 1.17.1.9). Catalysed by formate dehydrogenase iron-sulfur subunit: Mhar_1939.
Formate => CO2. Formate + Coenzyme F420 <=> CO2 + Reduced coenzyme F420 (R10797, EC 1.17.98.3). Catalysed by formate dehydrogenase (coenzyme F420) beta subunit: Mhar_0324; formate dehydrogenase (coenzyme F420) alpha subunit: Mhar_0325, Mhar_1282, Mhar_1628, Mhar_1941.
Links Coenzyme M + 5-Methyl-H4SPT and 2-(Methylthio)ethanesulfonate + Tetrahydrosarcinapterin. 5-Methyl-H4SPT + Coenzyme M + 2 Sodium cation(side 1) <=> Tetrahydrosarcinapterin + 2-(Methylthio)ethanesulfonate + 2 Sodium cation(side 2) (R12291, EC 7.2.1.4). Catalysed by tetrahydromethanopterin S-methyltransferase subunit A: Mhar_1269, Mhar_2094; tetrahydromethanopterin S-methyltransferase subunit B: Mhar_2093; tetrahydromethanopterin S-methyltransferase subunit C: Mhar_2092; tetrahydromethanopterin S-methyltransferase subunit D: Mhar_2091; tetrahydromethanopterin S-methyltransferase subunit E: Mhar_2090; tetrahydromethanopterin S-methyltransferase subunit F: Mhar_2095; tetrahydromethanopterin S-methyltransferase subunit G: Mhar_2096; tetrahydromethanopterin S-methyltransferase subunit H: Mhar_1473, Mhar_2097.
Formaldehyde => 5,10-Methylenetetrahydromethanopterin. 5,6,7,8-Tetrahydromethanopterin + Formaldehyde <=> 5,10-Methylenetetrahydromethanopterin + H2O (R08058, EC 4.2.1.147). Catalysed by 5,6,7,8-tetrahydromethanopterin hydro-lyase: Mhar_0339; bifunctional enzyme Fae/Hps: Mhar_0019.

Modules complete in this genome
Methanogenesis, acetate => methane (M00357)
Citrate cycle, first carbon oxidation, oxaloacetate => 2-oxoglutarate (M00010)
PRPP biosynthesis, ribose-5P => PRPP (M00005)
Acetyl-CoA pathway, CO2 => acetyl-CoA (M00422)
Methanogenesis, CO2 => methane (M00567)
Pentose phosphate pathway, archaea, fructose-6P => ribose-5P (M00580)
Pyruvate oxidation, pyruvate => acetyl-CoA (M00307)
